Taurine and hypotaurine metabolism - Sphingobium fuliginis ATCC 27551
KEGG pathway sufl00430
Organism: Sphingobium fuliginis ATCC 27551 (Prokaryotes > Bacteria > Alphaproteobacteria > Sphingobium)
The steps and any description are KEGG's general ones. This genome's genes are matched to them by orthology.
Only part of this genome's gene assignments is listed here.
Class: Metabolism > Metabolism of other amino acids

## Phosphate acetyltransferase-acetate kinase pathway, acetyl-CoA => acetate (module M00579, complete in this genome)
Step 1: Acetyl-CoA <=> Acetyl phosphate. Acetyl-CoA + Orthophosphate <=> CoA + Acetyl phosphate (R00230, EC 2.3.1.8). Catalysed by phosphate acetyltransferase: FIL70_04280.
Step 2: Acetyl phosphate <=> Acetate. ATP + Acetate <=> ADP + Acetyl phosphate (R00315, EC 2.7.2.1). Catalysed by acetate kinase: FIL70_04275.

## Further reactions
  L-Glutamate => 2-Oxoglutarate. L-Glutamate + NAD+ + H2O <=> 2-Oxoglutarate + Ammonia + NADH + H+ (R00243, EC 1.4.1.2). Catalysed by glutamate dehydrogenase: FIL70_12280.
  Taurine => 5-L-Glutamyl-taurine. (5-L-Glutamyl)-peptide + Taurine <=> Peptide + 5-L-Glutamyl-taurine (R01687, EC 2.3.2.2). Catalysed by gamma-glutamyltranspeptidase / glutathione hydrolase: FIL70_23655.

## Modules complete in this genome
  Phosphate acetyltransferase-acetate kinase pathway, acetyl-CoA => acetate (M00579)
